One subsystem of AGORA2 Escherichia coli DEC3B, a genome-scale metabolic model of Escherichia coli DEC3B, version 2.01: 4 reactions and 5 genes.

1. 4 hydroxybenzoate carboxy lyase phenol forming
   4-hydroxybenzoate + proton <-> Carbon dioxide + Phenol  (cytosol)
   Genes: BE79_RS01735

2. 4-Nitrophenyl phosphate phosphohydrolase, EC 3.1.3.1, 3.1.3.2, 3.1.3.41
   4-nitrophenyl phosphate(2-) + Water -> proton + hydrogenphosphate + 4-Hydroxynitrobenzene, p-Nitrophenol  (cytosol)
   Genes: WP_000114286.1 or WP_000985542.1

3. ATP:anthranilate N-adenylyltransferase
   anthranilate + ATP <-> N-Adenylylanthranilate + Diphosphate  (cytosol)
   Genes: BE79_RS24440

4. Acylamide aminohydrolase, EC 3.5.1.4
   Benzamide + Water -> benzoate + Ammonium  (cytosol)
   Genes: BE79_RS19450

Genes: BE79_RS01735, WP_000114286.1, WP_000985542.1, BE79_RS24440, BE79_RS19450

Subsystem: Aminobenzoate degradation